One subsystem of AGORA2 Escherichia coli P0304777 15, a genome-scale metabolic model of Escherichia coli P0304777 15, version 2.01: 1150 reactions (part 5 of 6).

reaction | equation | compartment | EC | gene rule | PMID
Mn2+ diffusion extracellular to periplasm | Mn2+ [extracellular space] <=> Mn2+ [periplasm] | several | - | - | -
manganese transport in via proton symport, periplasmatic | H+ [periplasm] + Mn2+ [periplasm] => H+ [cytosol] + Mn2+ [cytosol] | several | - | - | -
D-Mannitol diffusion extracellular to periplasm | D-Mannitol [extracellular space] <=> D-Mannitol [periplasm] | several | - | - | -
mannitol transport via PEP:Pyr PTS, periplasmatic | D-Mannitol [periplasm] + Phosphoenolpyruvate [cytosol] => D-Mannitol 1-phosphate [cytosol] + Pyruvate [cytosol] | several | - | - | -
3-(n-Morpholino)Propanesulfonic Acid diffusion extracellular to periplasm | 3-(n-Morpholino)Propanesulfonic Acid [extracellular space] <=> 3-(n-Morpholino)Propanesulfonic Acid [periplasm] | several | - | - | -
MOPS transport via ABC system, periplasmatic | ATP [cytosol] + H2O [cytosol] + 3-(n-Morpholino)Propanesulfonic Acid [periplasm] => ADP [cytosol] + H+ [cytosol] + 3-(n-Morpholino)Propanesulfonic Acid [cytosol] + phosphate [cytosol] | several | - | - | -
Menaquinone 7 secretion, periplasmatic | Menaquinone 7 [cytosol] => Menaquinone 7 [periplasm] | several | - | - | -
Menaquinone 7 diffusion extracellular to periplasm | Menaquinone 7 [extracellular space] <=> Menaquinone 7 [periplasm] | several | - | - | -
Morphine 3-Glucuronide diffusion extracellular to periplasm | Morphine 3-Glucuronide [extracellular space] <=> Morphine 3-Glucuronide [periplasm] | several | - | - | -
Glucuronate transport in via proton symport Morphine 3-Glucuronide, periplasmatic | H+ [periplasm] + Morphine 3-Glucuronide [periplasm] => H+ [cytosol] + Morphine 3-Glucuronide [cytosol] | several | - | - | -
Morphine 6-Glucuronide diffusion extracellular to periplasm | Morphine 6-Glucuronide [extracellular space] <=> Morphine 6-Glucuronide [periplasm] | several | - | - | -
Glucuronate transport in via proton symport Morphine 6-Glucuronide, periplasmatic | H+ [periplasm] + Morphine 6-Glucuronide [periplasm] => H+ [cytosol] + Morphine 6-Glucuronide [cytosol] | several | - | - | -
beta-glucuronidase reaction product export Morphine, periplasmatic | Morphine [cytosol] => Morphine [periplasm] | several | - | - | -
Morphine diffusion extracellular to periplasm | Morphine [extracellular space] <=> Morphine [periplasm] | several | - | - | -
methanesulfonate diffusion extracellular to periplasm | methanesulfonate [extracellular space] <=> methanesulfonate [periplasm] | several | - | - | -
methanesulfonate transport via ABC system (periplasm), periplasmatic | ATP [cytosol] + H2O [cytosol] + methanesulfonate [periplasm] => ADP [cytosol] + H+ [cytosol] + methanesulfonate [cytosol] + phosphate [cytosol] | several | - | - | -
Transport of Thf, Extracellular , periplasmatic | 5-Methyltetrahydrofolate [cytosol] => 5-Methyltetrahydrofolate [periplasm] | several | - | - | -
Metronidazole Beta-D-Glucuronide diffusion extracellular to periplasm | Metronidazole Beta-D-Glucuronide [extracellular space] <=> Metronidazole Beta-D-Glucuronide [periplasm] | several | - | - | -
Glucuronate transport in via proton symport Metronidazole Beta-D-Glucuronide, periplasmatic | H+ [periplasm] + Metronidazole Beta-D-Glucuronide [periplasm] => H+ [cytosol] + Metronidazole Beta-D-Glucuronide [cytosol] | several | - | - | -
beta-glucuronidase reaction product export Metronidazole, periplasmatic | Metronidazole [cytosol] => Metronidazole [periplasm] | several | - | - | -
Metronidazole diffusion extracellular to periplasm | Metronidazole [extracellular space] <=> Metronidazole [periplasm] | several | - | - | -
Sodium diffusion extracellular to periplasm | Sodium [extracellular space] <=> Sodium [periplasm] | several | - | - | -
Nicotinic acid transport by proton symport reversible, periplasmatic | H+ [cytosol] + Nicotinate [cytosol] <=> H+ [periplasm] + Nicotinate [periplasm] | several | - | - | -
Nicotinate diffusion extracellular to periplasm | Nicotinate [extracellular space] <=> Nicotinate [periplasm] | several | - | - | -
Sodium Proton Antiporter (H:Na Is 1:1), periplasmatic | H+ [periplasm] + Sodium [cytosol] <=> H+ [cytosol] + Sodium [periplasm] | several | - | - | -
Nicotinamide transport by proton symport reversible, periplasmatic | H+ [cytosol] + Nicotinamide [cytosol] <=> H+ [periplasm] + Nicotinamide [periplasm] | several | - | - | -
Nicotinamide diffusion extracellular to periplasm | Nicotinamide [extracellular space] <=> Nicotinamide [periplasm] | several | - | - | -
Nitrosochloramphenicol diffusion extracellular to periplasm | Nitrosochloramphenicol [extracellular space] <=> Nitrosochloramphenicol [periplasm] | several | - | - | -
Transport of Ammonium ion, periplasmatic | Ammonium [periplasm] <=> Ammonium [cytosol] | several | - | - | -
Ammonium diffusion extracellular to periplasm | Ammonium [extracellular space] <=> Ammonium [periplasm] | several | - | - | -
NMN diffusion extracellular to periplasm | NMN [extracellular space] <=> NMN [periplasm] | several | - | - | -
NMN permease, periplasmatic | NMN [periplasm] => NMN [cytosol] | several | - | - | -
Nitrite diffusion extracellular to periplasm | Nitrite [extracellular space] <=> Nitrite [periplasm] | several | - | - | -
nitrite transport in via proton symport, irreversible, periplasmatic | H+ [periplasm] + Nitrite [periplasm] => H+ [cytosol] + Nitrite [cytosol] | several | - | - | -
nitrate transport in via nitrite antiport, periplasmatic | Nitrite [cytosol] + Nitrate [periplasm] => Nitrite [periplasm] + Nitrate [cytosol] | several | - | - | -
Nitrate diffusion extracellular to periplasm | Nitrate [extracellular space] <=> Nitrate [periplasm] | several | - | - | -
nitrate transport via ABC system, periplasmatic | ATP [cytosol] + H2O [cytosol] + Nitrate [periplasm] => ADP [cytosol] + H+ [cytosol] + Nitrate [cytosol] + phosphate [cytosol] | several | 3.6.3.26 | - | -
Nisoldipine (M5) Glucuronide diffusion extracellular to periplasm | Nisoldipine (M5) Glucuronide [extracellular space] <=> Nisoldipine (M5) Glucuronide [periplasm] | several | - | - | -
Glucuronate transport in via proton symport Nisoldipine (M5) Glucuronide, periplasmatic | H+ [periplasm] + Nisoldipine (M5) Glucuronide [periplasm] => H+ [cytosol] + Nisoldipine (M5) Glucuronide [cytosol] | several | - | - | -
beta-glucuronidase reaction product export Nisoldipine (M5), periplasmatic | Nisoldipine (M5) [cytosol] => Nisoldipine (M5) [periplasm] | several | - | - | -
Nisoldipine (M5) diffusion extracellular to periplasm | Nisoldipine (M5) [extracellular space] <=> Nisoldipine (M5) [periplasm] | several | - | - | -
Norverapamil Glucuronide diffusion extracellular to periplasm | Norverapamil Glucuronide [extracellular space] <=> Norverapamil Glucuronide [periplasm] | several | - | - | -
Glucuronate transport in via proton symport Norverapamil Glucuronide, periplasmatic | H+ [periplasm] + Norverapamil Glucuronide [periplasm] => H+ [cytosol] + Norverapamil Glucuronide [cytosol] | several | - | - | -
Norverapamil diffusion extracellular to periplasm | Norverapamil [extracellular space] <=> Norverapamil [periplasm] | several | - | - | -
Nitrazepam, Benzalin, Neozepam diffusion extracellular to periplasm | Nitrazepam, Benzalin, Neozepam [extracellular space] <=> Nitrazepam, Benzalin, Neozepam [periplasm] | several | - | - | -
N-Hydroxylated Phenacetin Glucuronide diffusion extracellular to periplasm | N-Hydroxylated Phenacetin Glucuronide [extracellular space] <=> N-Hydroxylated Phenacetin Glucuronide [periplasm] | several | - | - | -
Glucuronate transport in via proton symport N-Hydroxylated Phenacetin Glucuronide, periplasmatic | N-Hydroxylated Phenacetin Glucuronide [periplasm] + H+ [periplasm] => N-Hydroxylated Phenacetin Glucuronide [cytosol] + H+ [cytosol] | several | - | - | -
beta-glucuronidase reaction product export N-Hydroxylated Phenacetin, periplasmatic | N-Hydroxylated Phenacetin [cytosol] => N-Hydroxylated Phenacetin [periplasm] | several | - | - | -
N-Hydroxylated Phenacetin diffusion extracellular to periplasm | N-Hydroxylated Phenacetin [extracellular space] <=> N-Hydroxylated Phenacetin [periplasm] | several | - | - | -
O2 transport in via diffusion, periplasmatic | O2 [periplasm] => O2 [cytosol] | several | - | - | -
O2 diffusion extracellular to periplasm | O2 [extracellular space] <=> O2 [periplasm] | several | - | - | -
octadecanoate (n-C18:0) diffusion extracellular to periplasm | octadecanoate (n-C18:0) [extracellular space] <=> octadecanoate (n-C18:0) [periplasm] | several | - | - | -
Octadecanoate transport via proton symport, periplasmatic | H+ [periplasm] + octadecanoate (n-C18:0) [periplasm] => H+ [cytosol] + octadecanoate (n-C18:0) [cytosol] | several | - | - | -
O-Desmethylepigalantamine Glucuronide diffusion extracellular to periplasm | O-Desmethylepigalantamine Glucuronide [extracellular space] <=> O-Desmethylepigalantamine Glucuronide [periplasm] | several | - | - | -
Glucuronate transport in via proton symport O-Desmethylepigalantamine Glucuronide, periplasmatic | H+ [periplasm] + O-Desmethylepigalantamine Glucuronide [periplasm] => H+ [cytosol] + O-Desmethylepigalantamine Glucuronide [cytosol] | several | - | - | -
beta-glucuronidase reaction product export O-Desmethylepigalantamine, periplasmatic | O-Desmethylepigalantamine [cytosol] => O-Desmethylepigalantamine [periplasm] | several | - | - | -
O-Desmethylepigalantamine diffusion extracellular to periplasm | O-Desmethylepigalantamine [extracellular space] <=> O-Desmethylepigalantamine [periplasm] | several | - | - | -
O-Desmethylgalantamine Glucuronide diffusion extracellular to periplasm | O-Desmethylgalantamine Glucuronide [extracellular space] <=> O-Desmethylgalantamine Glucuronide [periplasm] | several | - | - | -
Glucuronate transport in via proton symport O-Desmethylgalantamine Glucuronide, periplasmatic | H+ [periplasm] + O-Desmethylgalantamine Glucuronide [periplasm] => H+ [cytosol] + O-Desmethylgalantamine Glucuronide [cytosol] | several | - | - | -
beta-glucuronidase reaction product export O-Desmethylgalantamine, periplasmatic | O-Desmethylgalantamine [cytosol] => O-Desmethylgalantamine [periplasm] | several | - | - | -
O-Desmethylgalantamine diffusion extracellular to periplasm | O-Desmethylgalantamine [extracellular space] <=> O-Desmethylgalantamine [periplasm] | several | - | - | -
Etravarine Monohydroxylated Glucuronide (M7) diffusion extracellular to periplasm | Etravarine Monohydroxylated Glucuronide (M7) [extracellular space] <=> Etravarine Monohydroxylated Glucuronide (M7) [periplasm] | several | - | - | -
Glucuronate transport in via proton symport Etravarine Monohydroxylated Glucuronide (M7), periplasmatic | H+ [periplasm] + Etravarine Monohydroxylated Glucuronide (M7) [periplasm] => H+ [cytosol] + Etravarine Monohydroxylated Glucuronide (M7) [cytosol] | several | - | - | -
beta-glucuronidase reaction product export Etravarine Monohydroxylated (M1  M2  M3), periplasmatic | Etravarine Monohydroxylated (M1, M2, M3) [cytosol] => Etravarine Monohydroxylated (M1, M2, M3) [periplasm] | several | - | - | -
Etravarine Monohydroxylated (M1, M2, M3) diffusion extracellular to periplasm | Etravarine Monohydroxylated (M1, M2, M3) [extracellular space] <=> Etravarine Monohydroxylated (M1, M2, M3) [periplasm] | several | - | - | -
Phenobarbital O-Glucuronide diffusion extracellular to periplasm | Phenobarbital O-Glucuronide [extracellular space] <=> Phenobarbital O-Glucuronide [periplasm] | several | - | - | -
Glucuronate transport in via proton symport Phenobarbital O-Glucuronide, periplasmatic | H+ [periplasm] + Phenobarbital O-Glucuronide [periplasm] => H+ [cytosol] + Phenobarbital O-Glucuronide [cytosol] | several | - | - | -
beta-glucuronidase reaction product export P-Hydroxyphenobarbital, periplasmatic | P-Hydroxyphenobarbital [cytosol] => P-Hydroxyphenobarbital [periplasm] | several | - | - | -
P-Hydroxyphenobarbital diffusion extracellular to periplasm | P-Hydroxyphenobarbital [extracellular space] <=> P-Hydroxyphenobarbital [periplasm] | several | - | - | -
phenylacetate diffusion extracellular to periplasm | phenylacetate [extracellular space] <=> phenylacetate [periplasm] | several | - | - | -
phenylacetate transport in via proton symporter, periplasmatic | H+ [periplasm] + phenylacetate [periplasm] <=> H+ [cytosol] + phenylacetate [cytosol] | several | - | - | -
Lead diffusion extracellular to periplasm | Lead [extracellular space] <=> Lead [periplasm] | several | - | - | -
Lead (Pb+2) ABC transporter, periplasmatic | ATP [cytosol] + H2O [cytosol] + Lead [cytosol] => ADP [cytosol] + H+ [cytosol] + Lead [periplasm] + phosphate [cytosol] | several | - | - | -
p-Cresol diffusion extracellular to periplasm | p-Cresol [extracellular space] <=> p-Cresol [periplasm] | several | - | - | -
p-cresol transport via proton symport, periplasmatic | H+ [periplasm] + p-Cresol [periplasm] <=> H+ [cytosol] + p-Cresol [cytosol] | several | - | - | -
Protoheme diffusion extracellular to periplasm | Protoheme [extracellular space] <=> Protoheme [periplasm] | several | - | - | -
Heme transport via ABC system, periplasmatic | ATP [cytosol] + H2O [cytosol] + Protoheme [periplasm] => ADP [cytosol] + H+ [cytosol] + Protoheme [cytosol] + phosphate [cytosol] | several | - | - | -
L-phenylalanine diffusion extracellular to periplasm | L-phenylalanine [extracellular space] <=> L-phenylalanine [periplasm] | several | - | - | -
L-phenylalanine transport via proton symport, periplasmatic | H+ [periplasm] + L-phenylalanine [periplasm] => H+ [cytosol] + L-phenylalanine [cytosol] | several | - | - | -
Transport of L-Phenylalanine  via Diffusion, periplasmatic | L-phenylalanine [periplasm] <=> L-phenylalanine [cytosol] | several | - | - | -
3-(3-Hydroxyphenyl)Propionate Glucuronide diffusion extracellular to periplasm | 3-(3-Hydroxyphenyl)Propionate Glucuronide [extracellular space] <=> 3-(3-Hydroxyphenyl)Propionate Glucuronide [periplasm] | several | - | - | -
Glucuronate transport in via proton symport 3-(3-Hydroxyphenyl)Propionate Glucuronide, periplasmatic | H+ [periplasm] + 3-(3-Hydroxyphenyl)Propionate Glucuronide [periplasm] => H+ [cytosol] + 3-(3-Hydroxyphenyl)Propionate Glucuronide [cytosol] | several | - | - | -
beta-glucuronidase reaction product export 3-(3-hydroxyphenyl)propionate, periplasmatic | p-hydroxyphenylpropionic acid [cytosol] => p-hydroxyphenylpropionic acid [periplasm] | several | - | - | -
p-hydroxyphenylpropionic acid diffusion extracellular to periplasm | p-hydroxyphenylpropionic acid [extracellular space] <=> p-hydroxyphenylpropionic acid [periplasm] | several | - | - | -
Phenacetin Glucuronide diffusion extracellular to periplasm | Phenacetin Glucuronide [extracellular space] <=> Phenacetin Glucuronide [periplasm] | several | - | - | -
Glucuronate transport in via proton symport Phenacetin Glucuronide, periplasmatic | H+ [periplasm] + Phenacetin Glucuronide [periplasm] => H+ [cytosol] + Phenacetin Glucuronide [cytosol] | several | - | - | -
Pimelate diffusion extracellular to periplasm | Pimelate [extracellular space] <=> Pimelate [periplasm] | several | - | - | -
pimelate transport via diffusion, reversible, periplasmatic | Pimelate [periplasm] <=> Pimelate [cytosol] | several | - | - | -
phosphate transport via ABC system, periplasmatic | ATP [cytosol] + H2O [cytosol] + phosphate [periplasm] => ADP [cytosol] + H+ [cytosol] + 2 phosphate [cytosol] | several | - | - | -
PIt6b irreversible, periplasmatic | H+ [periplasm] + phosphate [periplasm] => H+ [cytosol] + phosphate [cytosol] | several | - | - | -
PIt7ir, periplasmatic | 3 Sodium [periplasm] + phosphate [periplasm] => 3 Sodium [cytosol] + phosphate [cytosol] | several | - | - | -
hydrogenphosphate diffusion extracellular to periplasm | phosphate [extracellular space] <=> phosphate [periplasm] | several | - | - | -
(R)-Pantothenate diffusion extracellular to periplasm | (R)-Pantothenate [extracellular space] <=> (R)-Pantothenate [periplasm] | several | - | - | -
Pantothenate sodium symporter, periplasmatic | Sodium [periplasm] + (R)-Pantothenate [periplasm] => Sodium [cytosol] + (R)-Pantothenate [cytosol] | several | - | - | -
Propionate transport via proton symport reversible, periplasmatic | H+ [cytosol] + Propionate [cytosol] <=> H+ [periplasm] + Propionate [periplasm] | several | - | - | -
propionate diffusion extracellular to periplasm | Propionate [extracellular space] <=> Propionate [periplasm] | several | - | - | -
Diphosphate export via proton symport, periplasmatic | H+ [cytosol] + Diphosphate [cytosol] => H+ [periplasm] + Diphosphate [periplasm] | several | - | - | -
Diphosphate diffusion extracellular to periplasm | Diphosphate [extracellular space] <=> Diphosphate [periplasm] | several | - | - | -
Phenylpropanoate diffusion extracellular to periplasm | Phenylpropanoate [extracellular space] <=> Phenylpropanoate [periplasm] | several | - | - | -
3-phenylpropionate transport via proton symport, reversible, periplasmatic | H+ [periplasm] + Phenylpropanoate [periplasm] <=> H+ [cytosol] + Phenylpropanoate [cytosol] | several | - | - | -
Probenecid Acyl Beta-D-Glucuronide diffusion extracellular to periplasm | Probenecid Acyl Beta-D-Glucuronide [extracellular space] <=> Probenecid Acyl Beta-D-Glucuronide [periplasm] | several | - | - | -
Glucuronate transport in via proton symport Probenecid Acyl Beta-D-Glucuronide, periplasmatic | H+ [periplasm] + Probenecid Acyl Beta-D-Glucuronide [periplasm] => H+ [cytosol] + Probenecid Acyl Beta-D-Glucuronide [cytosol] | several | - | - | -
beta-glucuronidase reaction product export Probenecid, periplasmatic | Probenecid [cytosol] => Probenecid [periplasm] | several | - | - | -
Probenecid diffusion extracellular to periplasm | Probenecid [extracellular space] <=> Probenecid [periplasm] | several | - | - | -
Prontosil Glucuronide diffusion extracellular to periplasm | Prontosil Glucuronide [extracellular space] <=> Prontosil Glucuronide [periplasm] | several | - | - | -
Glucuronate transport in via proton symport Prontosil Glucuronide, periplasmatic | H+ [periplasm] + Prontosil Glucuronide [periplasm] => H+ [cytosol] + Prontosil Glucuronide [cytosol] | several | - | - | -
beta-glucuronidase reaction product export Prontosil, periplasmatic | Prontosil [cytosol] => Prontosil [periplasm] | several | - | - | -
Prontosil diffusion extracellular to periplasm | Prontosil [extracellular space] <=> Prontosil [periplasm] | several | - | - | -
Propranolol Glucuronide diffusion extracellular to periplasm | Propranolol Glucuronide [extracellular space] <=> Propranolol Glucuronide [periplasm] | several | - | - | -
Glucuronate transport in via proton symport Propranolol Glucuronide, periplasmatic | H+ [periplasm] + Propranolol Glucuronide [periplasm] => H+ [cytosol] + Propranolol Glucuronide [cytosol] | several | - | - | -
beta-glucuronidase reaction product export Propranolol, periplasmatic | Propranolol [cytosol] => Propranolol [periplasm] | several | - | - | -
Propranolol diffusion extracellular to periplasm | Propranolol [extracellular space] <=> Propranolol [periplasm] | several | - | - | -
L-proline diffusion extracellular to periplasm | L-proline [extracellular space] <=> L-proline [periplasm] | several | - | - | -
Transport of Proline via Pat4, periplasmatic | L-proline [periplasm] <=> L-proline [cytosol] | several | - | - | -
L-proline transport via ABC system, periplasmatic | ATP [cytosol] + H2O [cytosol] + L-proline [periplasm] => ADP [cytosol] + H+ [cytosol] + phosphate [cytosol] + L-proline [cytosol] | several | - | - | -
L proline transport in via proton symport, periplasmatic | H+ [periplasm] + L-proline [periplasm] => H+ [cytosol] + L-proline [cytosol] | several | - | - | -
Na+/Proline-L Symporter, periplasmatic | Sodium [periplasm] + L-proline [periplasm] => Sodium [cytosol] + L-proline [cytosol] | several | - | - | -
Paroxetine Mii Glucuronide diffusion extracellular to periplasm | Paroxetine Mii Glucuronide [extracellular space] <=> Paroxetine Mii Glucuronide [periplasm] | several | - | - | -
Glucuronate transport in via proton symport Paroxetine Mii Glucuronide, periplasmatic | H+ [periplasm] + Paroxetine Mii Glucuronide [periplasm] => H+ [cytosol] + Paroxetine Mii Glucuronide [cytosol] | several | - | - | -
beta-glucuronidase reaction product export Paroxetine Mii, periplasmatic | Paroxetine Mii [cytosol] => Paroxetine Mii [periplasm] | several | - | - | -
Paroxetine Mii diffusion extracellular to periplasm | Paroxetine Mii [extracellular space] <=> Paroxetine Mii [periplasm] | several | - | - | -
Paroxetine Mi Glucuronide diffusion extracellular to periplasm | Paroxetine Mi Glucuronide [extracellular space] <=> Paroxetine Mi Glucuronide [periplasm] | several | - | - | -
Glucuronate transport in via proton symport Paroxetine Mi Glucuronide, periplasmatic | H+ [periplasm] + Paroxetine Mi Glucuronide [periplasm] => H+ [cytosol] + Paroxetine Mi Glucuronide [cytosol] | several | - | - | -
beta-glucuronidase reaction product export Paroxetine Mi, periplasmatic | Paroxetine Mi [cytosol] => Paroxetine Mi [periplasm] | several | - | - | -
Paroxetine Mi diffusion extracellular to periplasm | Paroxetine Mi [extracellular space] <=> Paroxetine Mi [periplasm] | several | - | - | -
pitavastatin-glucuronide diffusion extracellular to periplasm | pitavastatin-glucuronide [extracellular space] <=> pitavastatin-glucuronide [periplasm] | several | - | - | -
Glucuronate transport in via proton symport pitavastatin-glucuronide, periplasmatic | H+ [periplasm] + pitavastatin-glucuronide [periplasm] => H+ [cytosol] + pitavastatin-glucuronide [cytosol] | several | - | - | -
beta-glucuronidase reaction product export pitavastatin, periplasmatic | pitavastatin [cytosol] => pitavastatin [periplasm] | several | - | - | -
pitavastatin diffusion extracellular to periplasm | pitavastatin [extracellular space] <=> pitavastatin [periplasm] | several | - | - | -
pravastatin glucuronide diffusion extracellular to periplasm | pravastatin glucuronide [extracellular space] <=> pravastatin glucuronide [periplasm] | several | - | - | -
Glucuronate transport in via proton symport pravastatin glucuronide, periplasmatic | H+ [periplasm] + pravastatin glucuronide [periplasm] => H+ [cytosol] + pravastatin glucuronide [cytosol] | several | - | - | -
beta-glucuronidase reaction product export pravastatin, periplasmatic | pravastatin [cytosol] => pravastatin [periplasm] | several | - | - | -
pravastatin diffusion extracellular to periplasm | pravastatin [extracellular space] <=> pravastatin [periplasm] | several | - | - | -
Pyridoxamine diffusion extracellular to periplasm | Pyridoxamine [extracellular space] <=> Pyridoxamine [periplasm] | several | - | - | -
Pyridoxamine transport via ECF transporter, periplasmatic | ATP [cytosol] + H2O [cytosol] + Pyridoxamine [periplasm] => ADP [cytosol] + H+ [cytosol] + phosphate [cytosol] + Pyridoxamine [cytosol] | several | - | - | -
Pyridoxine diffusion extracellular to periplasm | Pyridoxine [extracellular space] <=> Pyridoxine [periplasm] | several | - | - | -
Pyridoxine transport via ECF transporter, periplasmatic | ATP [cytosol] + H2O [cytosol] + Pyridoxine [periplasm] => ADP [cytosol] + H+ [cytosol] + phosphate [cytosol] + Pyridoxine [cytosol] | several | - | - | -
Pyridoxal diffusion extracellular to periplasm | Pyridoxal [extracellular space] <=> Pyridoxal [periplasm] | several | - | - | -
Pyridoxal transport via ECF transporter, periplasmatic | ATP [cytosol] + H2O [cytosol] + Pyridoxal [periplasm] => ADP [cytosol] + H+ [cytosol] + phosphate [cytosol] + Pyridoxal [cytosol] | several | - | - | -
Ubiquinone-8 diffusion extracellular to periplasm | Ubiquinone-8 [extracellular space] <=> Ubiquinone-8 [periplasm] | several | - | - | -
Lactam N-Glucuronide Of R406 diffusion extracellular to periplasm | Lactam N-Glucuronide Of R406 [extracellular space] <=> Lactam N-Glucuronide Of R406 [periplasm] | several | - | - | -
Glucuronate transport in via proton symport Lactam N-Glucuronide Of R406, periplasmatic | H+ [periplasm] + Lactam N-Glucuronide Of R406 [periplasm] => H+ [cytosol] + Lactam N-Glucuronide Of R406 [cytosol] | several | - | - | -
beta-glucuronidase reaction product export R406, periplasmatic | R406 [cytosol] => R406 [periplasm] | several | - | - | -
R406 diffusion extracellular to periplasm | R406 [extracellular space] <=> R406 [periplasm] | several | - | - | -
Glucuronide R529 diffusion extracellular to periplasm | Glucuronide R529 [extracellular space] <=> Glucuronide R529 [periplasm] | several | - | - | -
Glucuronate transport in via proton symport Glucuronide R529, periplasmatic | H+ [periplasm] + Glucuronide R529 [periplasm] => H+ [cytosol] + Glucuronide R529 [cytosol] | several | - | - | -
beta-glucuronidase reaction product export R529, periplasmatic | R529 [cytosol] => R529 [periplasm] | several | - | - | -
R529 diffusion extracellular to periplasm | R529 [extracellular space] <=> R529 [periplasm] | several | - | - | -
R788 (Fostamatinib) diffusion extracellular to periplasm | R788 (Fostamatinib) [extracellular space] <=> R788 (Fostamatinib) [periplasm] | several | - | - | -
regorafenib-N-?î?Ö-glucuronide diffusion extracellular to periplasm | regorafenib-N-ß-glucuronide [extracellular space] <=> regorafenib-N-ß-glucuronide [periplasm] | several | - | - | -
Glucuronate transport in via proton symport regorafenib-glucuronide, periplasmatic | H+ [periplasm] + regorafenib-N-ß-glucuronide [periplasm] => H+ [cytosol] + regorafenib-N-ß-glucuronide [cytosol] | several | - | - | -
beta-glucuronidase reaction product export regorafenib, periplasmatic | Regorafenib [cytosol] => Regorafenib [periplasm] | several | - | - | -
Regorafenib diffusion extracellular to periplasm | Regorafenib [extracellular space] <=> Regorafenib [periplasm] | several | - | - | -
Repaglinide Acyl-Beta-D-Glucuronide diffusion extracellular to periplasm | Repaglinide Acyl-Beta-D-Glucuronide [extracellular space] <=> Repaglinide Acyl-Beta-D-Glucuronide [periplasm] | several | - | - | -
Glucuronate transport in via proton symport Repaglinide Acyl-Beta-D-Glucuronide, periplasmatic | H+ [periplasm] + Repaglinide Acyl-Beta-D-Glucuronide [periplasm] => H+ [cytosol] + Repaglinide Acyl-Beta-D-Glucuronide [cytosol] | several | - | - | -
beta-glucuronidase reaction product export Repaglinide, periplasmatic | Repaglinide [cytosol] => Repaglinide [periplasm] | several | - | - | -
Repaglinide diffusion extracellular to periplasm | Repaglinide [extracellular space] <=> Repaglinide [periplasm] | several | - | - | -
Riboflavin diffusion extracellular to periplasm | Riboflavin [extracellular space] <=> Riboflavin [periplasm] | several | - | - | -
riboflavin transport in via proton symport reversible, periplasmatic | H+ [periplasm] + Riboflavin [periplasm] <=> H+ [cytosol] + Riboflavin [cytosol] | several | - | - | -
D-ribose diffusion extracellular to periplasm | D-ribose [extracellular space] <=> D-ribose [periplasm] | several | - | - | -
D-ribose transport via ABC system, periplasmatic | ATP [cytosol] + H2O [cytosol] + D-ribose [periplasm] => ADP [cytosol] + H+ [cytosol] + phosphate [cytosol] + D-ribose [cytosol] | several | 3.6.3.17 | - | -
D-ribose transport out via ABC system, periplasmatic | ATP [cytosol] + H2O [cytosol] + D-ribose [cytosol] => ADP [cytosol] + H+ [cytosol] + phosphate [cytosol] + D-ribose [periplasm] | several | - | - | -
L-Rhamnose diffusion extracellular to periplasm | L-Rhamnose [extracellular space] <=> L-Rhamnose [periplasm] | several | - | - | -
L-rhamnose transport via proton symport, periplasmatic | H+ [periplasm] + L-Rhamnose [periplasm] <=> H+ [cytosol] + L-Rhamnose [cytosol] | several | - | - | -
SKF 104557 Carbamyl Glucuronide diffusion extracellular to periplasm | SKF 104557 Carbamyl Glucuronide [extracellular space] <=> SKF 104557 Carbamyl Glucuronide [periplasm] | several | - | - | -
Glucuronate transport in via proton symport SKF 104557 Carbamyl Glucuronide, periplasmatic | H+ [periplasm] + SKF 104557 Carbamyl Glucuronide [periplasm] => H+ [cytosol] + SKF 104557 Carbamyl Glucuronide [cytosol] | several | - | - | -
beta-glucuronidase reaction product export SKF 104557  (N-Despropyl Ropinirole), periplasmatic | SKF 104557 (N-Despropyl Ropinirole) [cytosol] => SKF 104557 (N-Despropyl Ropinirole) [periplasm] | several | - | - | -
SKF 104557  (N-Despropyl Ropinirole) diffusion extracellular to periplasm | SKF 104557 (N-Despropyl Ropinirole) [extracellular space] <=> SKF 104557 (N-Despropyl Ropinirole) [periplasm] | several | - | - | -
SKF 96990 Glucuronide diffusion extracellular to periplasm | SKF 96990 Glucuronide [extracellular space] <=> SKF 96990 Glucuronide [periplasm] | several | - | - | -
Glucuronate transport in via proton symport SKF 96990 Glucuronide, periplasmatic | H+ [periplasm] + SKF 96990 Glucuronide [periplasm] => H+ [cytosol] + SKF 96990 Glucuronide [cytosol] | several | - | - | -
beta-glucuronidase reaction product export SKF 96990, periplasmatic | SKF 96990 [cytosol] => SKF 96990 [periplasm] | several | - | - | -
SKF 96990 diffusion extracellular to periplasm | SKF 96990 [extracellular space] <=> SKF 96990 [periplasm] | several | - | - | -
SKF 89124 Glucuronide diffusion extracellular to periplasm | SKF 89124 Glucuronide [extracellular space] <=> SKF 89124 Glucuronide [periplasm] | several | - | - | -
Glucuronate transport in via proton symport SKF 89124 Glucuronide, periplasmatic | H+ [periplasm] + SKF 89124 Glucuronide [periplasm] => H+ [cytosol] + SKF 89124 Glucuronide [cytosol] | several | - | - | -
beta-glucuronidase reaction product export Hydroxy Ropinirole, periplasmatic | Hydroxy Ropinirole [cytosol] => Hydroxy Ropinirole [periplasm] | several | - | - | -
Hydroxy Ropinirole diffusion extracellular to periplasm | Hydroxy Ropinirole [extracellular space] <=> Hydroxy Ropinirole [periplasm] | several | - | - | -
rosuvastatin-glucuronide diffusion extracellular to periplasm | rosuvastatin-glucuronide [extracellular space] <=> rosuvastatin-glucuronide [periplasm] | several | - | - | -
Glucuronate transport in via proton symport rosuvastatin-glucuronide, periplasmatic | H+ [periplasm] + rosuvastatin-glucuronide [periplasm] => H+ [cytosol] + rosuvastatin-glucuronide [cytosol] | several | - | - | -
beta-glucuronidase reaction product export rosuvastatin, periplasmatic | rosuvastatin [cytosol] => rosuvastatin [periplasm] | several | - | - | -
rosuvastatin diffusion extracellular to periplasm | rosuvastatin [extracellular space] <=> rosuvastatin [periplasm] | several | - | - | -
R-6-Hydroxywarfarin Glucuronate diffusion extracellular to periplasm | R-6-Hydroxywarfarin Glucuronate [extracellular space] <=> R-6-Hydroxywarfarin Glucuronate [periplasm] | several | - | - | -
Glucuronate transport in via proton symport R-6-Hydroxywarfarin Glucuronate, periplasmatic | R-6-Hydroxywarfarin Glucuronate [periplasm] + H+ [periplasm] => R-6-Hydroxywarfarin Glucuronate [cytosol] + H+ [cytosol] | several | - | - | -
beta-glucuronidase reaction product export R-6-Hydroxywarfarin, periplasmatic | R-6-Hydroxywarfarin [cytosol] => R-6-Hydroxywarfarin [periplasm] | several | - | - | -
R-6-Hydroxywarfarin diffusion extracellular to periplasm | R-6-Hydroxywarfarin [extracellular space] <=> R-6-Hydroxywarfarin [periplasm] | several | - | - | -
R-7-Hydroxy Warfarin Glucuronate diffusion extracellular to periplasm | R-7-Hydroxy Warfarin Glucuronate [extracellular space] <=> R-7-Hydroxy Warfarin Glucuronate [periplasm] | several | - | - | -
Glucuronate transport in via proton symport R-7-Hydroxy Warfarin Glucuronate, periplasmatic | R-7-Hydroxy Warfarin Glucuronate [periplasm] + H+ [periplasm] => R-7-Hydroxy Warfarin Glucuronate [cytosol] + H+ [cytosol] | several | - | - | -
beta-glucuronidase reaction product export R-7-Hydroxywarfarin, periplasmatic | R-7-Hydroxywarfarin [cytosol] => R-7-Hydroxywarfarin [periplasm] | several | - | - | -
R-7-Hydroxywarfarin diffusion extracellular to periplasm | R-7-Hydroxywarfarin [extracellular space] <=> R-7-Hydroxywarfarin [periplasm] | several | - | - | -
R-8-Hydroxywarfarin Glucuronate diffusion extracellular to periplasm | R-8-Hydroxywarfarin Glucuronate [extracellular space] <=> R-8-Hydroxywarfarin Glucuronate [periplasm] | several | - | - | -
Glucuronate transport in via proton symport R-8-Hydroxywarfarin Glucuronate, periplasmatic | R-8-Hydroxywarfarin Glucuronate [periplasm] + H+ [periplasm] => R-8-Hydroxywarfarin Glucuronate [cytosol] + H+ [cytosol] | several | - | - | -
beta-glucuronidase reaction product export R-8-Hydroxywarfarin, periplasmatic | R-8-Hydroxywarfarin [cytosol] => R-8-Hydroxywarfarin [periplasm] | several | - | - | -
R-8-Hydroxywarfarin diffusion extracellular to periplasm | R-8-Hydroxywarfarin [extracellular space] <=> R-8-Hydroxywarfarin [periplasm] | several | - | - | -
Salicin diffusion extracellular to periplasm | Salicin [extracellular space] <=> Salicin [periplasm] | several | - | - | -
salicin transport via PEP:Pyr PTS, periplasmatic | Phosphoenolpyruvate [cytosol] + Salicin [periplasm] => Pyruvate [cytosol] + Salicin 6-phosphate [cytosol] | several | - | - | -
D-glucitol diffusion extracellular to periplasm | D-glucitol [extracellular space] <=> D-glucitol [periplasm] | several | - | - | -
D sorbitol transport via PEPPyr PTS, periplasmatic | Phosphoenolpyruvate [cytosol] + D-glucitol [periplasm] => Pyruvate [cytosol] + D-Sorbitol 6-phosphate [cytosol] | several | - | - | -
beta-glucuronidase reaction product export Sb-611855 (Intermediate Of M3), periplasmatic | Sb-611855 (Intermediate Of M3) [cytosol] => Sb-611855 (Intermediate Of M3) [periplasm] | several | - | - | -
Sb-611855 (Intermediate Of M3) diffusion extracellular to periplasm | Sb-611855 (Intermediate Of M3) [extracellular space] <=> Sb-611855 (Intermediate Of M3) [periplasm] | several | - | - | -
beta-glucuronidase reaction product export Sb_Y (Intermediate Of M4), periplasmatic | Sb_Y (Intermediate Of M4) [cytosol] => Sb_Y (Intermediate Of M4) [periplasm] | several | - | - | -
Sb_Y (Intermediate Of M4) diffusion extracellular to periplasm | Sb_Y (Intermediate Of M4) [extracellular space] <=> Sb_Y (Intermediate Of M4) [periplasm] | several | - | - | -
SCH 488128 diffusion extracellular to periplasm | SCH 488128 [extracellular space] <=> SCH 488128 [periplasm] | several | - | - | -

Subsystem: Transport, periplasmatic